2015_09_22_model (marichards/methanococcus): Sialic Acid Metabolism
Organism: an organism or community that the file does not name
3 reactions and 3 genes.

1. D-Glucosamine 1-phosphate 1,6-phosphomutase (rxn01485[c0]), EC 5.4.2.10, 5.4.2.2
   D-Glucosamine1-phosphate <=> D-Glucosamine phosphate  (cytosol)
   Genes: mmp1077
   KEGG R02060

2. UDP-N-acetyl-D-glucosamine 2-epimerase (rxn00292[c0]), EC 5.1.3.14
   H2O + UDP-N-acetylglucosamine => UDP + N-Acetyl-D-mannosamine  (cytosol)
   Genes: mmp0705 or mmp0357
   KEGG R00414

3. UDP-N-acetyl-D-glucosamine 2-epimerase (rxn00297[c0]), EC 5.1.3.14
   UDP-N-acetylglucosamine <=> UDP-N-acetyl-D-mannosamine  (cytosol)
   Genes: mmp0705 or mmp0357
   KEGG R00420

Genes: mmp1077, mmp0705, mmp0357